# Cardiolipin Biosynthesis CL(20:4(5Z,8Z,11Z,14Z)/16:0/16:0/20:4(5Z,8Z,11Z,14Z)) (SMP0681863)

Organism: Rattus norvegicus
Category: Metabolite Pathway / Metabolic
Propagated by homology from SMP0233470

## Summary
Cardiolipin (CL) is an important component of the inner mitochondrial membrane where it constitutes about 20% of the total lipid composition. It is essential for the optimal function of numerous enzymes that are involved in mitochondrial energy metabolism (Wikipedia). Cardiolipin biosynthesis occurs mainly in the mitochondria, but there also exists an alternative synthesis route for CDP-diacylglycerol that takes place in the endoplasmic reticulum. This second route may supplement this pathway. All membrane-localized enzymes are coloured dark green in the image. First, dihydroxyacetone phosphate (or glycerone phosphate) from glycolysis is used by the cytosolic enzyme glycerol-3-phosphate dehydrogenase [NAD(+)] to synthesize sn-glycerol 3-phosphate. Second, the mitochondrial outer membrane enzyme glycerol-3-phosphate acyltransferase esterifies an acyl-group to the sn-1 position of sn-glycerol 3-phosphate to form 1-acyl-sn-glycerol 3-phosphate (lysophosphatidic acid or LPA). Third, the enzyme 1-acyl-sn-glycerol-3-phosphate acyltransferase converts LPA into phosphatidic acid (PA or 1,2-diacyl-sn-glycerol 3-phosphate) by esterifying an acyl-group to the sn-2 position of the glycerol backbone. PA is then transferred to the inner mitochondrial membrane to continue cardiolipin synthesis. Fourth, magnesium-dependent phosphatidate cytidylyltransferase catalyzes the conversion of PA into CDP-diacylglycerol. Fifth, CDP-diacylglycerol--glycerol-3-phosphate 3-phosphatidyltransferase synthesizes phosphatidylglycerophosphate (PGP). Sixth, phosphatidylglycerophosphatase and protein-tyrosine phosphatase dephosphorylates PGP to form phosphatidylglycerol (PG). Last, cardiolipin synthase catalyzes the synthesis of cardiolipin by transferring a phosphatidyl group from a second CDP-diacylglycerol to PG. It requires a divalent metal cation cofactor.

## References
PMID 15057822, PMID 22673903, PMID 15489334, PMID 15632090